One subsystem of Generated from BioCyc Pathway/Genome Database (SystemsBioinformatics/pub-data), a genome-scale metabolic model of Lactiplantibacillus plantarum WCFS1: 11 reactions and 9 genes.

reaction | equation | compartment | EC | gene rule | PMID
L-Histidinol-phosphate phosphohydrolase | L-histidinol phosphate + H2O => histidinol + phosphate | CCO-CYTOSOL | 3.1.3.15 | lp_2563 | -
L-Histidinol:NAD+ oxidoreductase | histidinol + NAD+ <=> histidinal + NADH + H+ | CCO-CYTOSOL | - | lp_2559 | -
L-Histidinal:NAD+ oxidoreductase | histidinal + NAD+ + H2O => L-histidine + NADH + 2 H+ | CCO-CYTOSOL | - | lp_2559 | -
1-(5-Phospho-D-ribosyl)-ATP:pyrophosphate phosphoribosyl-transferase | 5-phospho-alpha-D-ribose 1-diphosphate + ATP + H+ => 1-(5-phospho-beta-D-ribosyl)-ATP + diphosphate | CCO-CYTOSOL | 2.4.2.17 | lp_2560 | -
Phosphoribosyl-ATP pyrophosphohydrolase | 1-(5-phospho-beta-D-ribosyl)-ATP + H2O => 1-(5-phospho-beta-D-ribosyl)-AMP + diphosphate + 2 H+ | CCO-CYTOSOL | 3.6.1.31 | lp_2552 | -
1-(5-phospho-D-ribosyl)-AMP 1,6-hydrolase | 1-(5-phospho-beta-D-ribosyl)-AMP + H2O => 1-(5-phospho-beta-D-ribosyl)-5-[(5-phosphoribosylamino)methylideneamino]imidazole-4-carboxamide | CCO-CYTOSOL | 3.5.4.19 | lp_2553 | -
N-(5'-Phospho-D-ribosylformimino)-5-amino-1- | 1-(5-phospho-beta-D-ribosyl)-5-[(5-phosphoribosylamino)methylideneamino]imidazole-4-carboxamide => phosphoribulosylformimino-AICAR-phosphate | CCO-CYTOSOL | 5.3.1.16 | lp_2556 | -
RXN-17900 | phosphoribulosylformimino-AICAR-phosphate + ammonium => D-erythro-imidazole-glycerol-phosphate + 5-amino-1-(5-phospho-D-ribosyl)imidazole-4-carboxamide + H+ + H2O | CCO-CYTOSOL | - | lp_2554 | -
D-erythro-1-(Imidazol-4-yl)glycerol 3-phosphate hydro-lyase | D-erythro-imidazole-glycerol-phosphate => imidazole acetol-phosphate + H2O | CCO-CYTOSOL | 4.2.1.19 | lp_2558 | -
5-Amino-2-oxopentanoate:2-oxoglutarate aminotransferase | L-histidinol phosphate + 2-oxoglutarate <=> imidazole acetol-phosphate + L-glutamate | CCO-CYTOSOL | 2.6.1.9 | lp_2551 | -
Imidazole-glycerol-3-phosphate synthase | phosphoribulosylformimino-AICAR-phosphate + L-glutamine => D-erythro-imidazole-glycerol-phosphate + L-glutamate + 5-amino-1-(5-phospho-D-ribosyl)imidazole-4-carboxamide + H+ | CCO-CYTOSOL | 4.3.2.- | lp_2554 | -

Subsystem: L-histidine biosynthesis